AAA023J06_SEED_model (joshamilton/Hamilton_acI_2017): Histidine metabolism
Organism: an organism or community that the file does not name
5 reactions and 13 genes.
The model file names no subsystems; reactions are grouped by the subsystem or pathway that their identifiers have in BiGG, VMH, KEGG or MetaCyc, so a group may be only a fragment of its pathway.

reaction | equation | compartment | EC | gene rule | PMID
Imidazole acetaldehyde:NAD+ oxidoreductase | Imidazole acetaldehyde + H2O + NAD → 2 H+ + NADH + 4-Imidazoleacetate | cytosol_0 | 1.2.1.3 | AAA023J06_CDS_1422 or AAA023J06_CDS_1418 or AAA023J06_CDS_1172 or AAA023J06_CDS_1457 or AAA023J06_CDS_1353 | -
4-imidazolone-5-propanoate amidohydrolase | H2O + 4-Imidazolone-5-propanoate → N-Formimino-L-glutamate | cytosol_0 | 3.5.2.7 | AAA023J06_CDS_1184 | -
N-Formimino-L-glutamate formiminohydrolase | Formamide + L-Glutamate → N-Formimino-L-glutamate + H2O | cytosol_0 | 3.5.3.8 | AAA023J06_CDS_1163 or AAA023J06_CDS_1182 | -
4,5-Dihydro-4-oxo-5-imidazolepropanoate hydro-lyase | 4-Imidazolone-5-propanoate ⇌ H2O + Urocanate | cytosol_0 | 4.2.1.49 | AAA023J06_CDS_1185 | -
L-Histidine ammonia-lyase | L-Histidine → NH3 + Urocanate | cytosol_0 | 4.3.1.3 | AAA023J06_CDS_1181 or AAA023J06_CDS_1183 or AAA023J06_CDS_1164 or AAA023J06_CDS_705 | -

Genes: AAA023J06_CDS_1422, AAA023J06_CDS_1418, AAA023J06_CDS_1172, AAA023J06_CDS_1457, AAA023J06_CDS_1353, AAA023J06_CDS_1184, AAA023J06_CDS_1163, AAA023J06_CDS_1182, AAA023J06_CDS_1185, AAA023J06_CDS_1181, AAA023J06_CDS_1183, AAA023J06_CDS_1164, AAA023J06_CDS_705